One subsystem of AGORA2 Salmonella enterica subsp enterica serovar Typhimurium str STm8, a genome-scale metabolic model of Salmonella enterica subsp enterica serovar Typhimurium str STm8, version 2.01: 131 reactions and 11 genes.

reaction | equation | compartment | EC | gene rule | PMID
2-methylpropionyl-ACPmalonyl-[acyl-carrier-protein] C-acyltransferase (decarboxylating) | 2-methylpropionyl-ACP,isobutyryl-ACP + H+ + Malonyl-[acyl-carrier protein] => 4-methyl-3-oxo-pentanoyl-ACP + acyl carrier protein + CO2 | cytosol | 2.3.1.41 | B576_RS30840 and B576_RS30860 | -
4-methyl-3-oxo-pentanoyl-ACPNADP+ oxidoreductase | 4-methyl-3-oxo-pentanoyl-ACP + H+ + NADPH <=> 4-methyl-3-hydroxy-pentanoyl-ACP + NADP+ | cytosol | 1.1.1.100 | B576_RS30850 | -
3-methylbutanoyl-ACPmalonyl-[acyl-carrier-protein] C-acyltransferase (decarboxylating) | 3-methylbutanoyl-ACP,isovaleryl-ACP + H+ + Malonyl-[acyl-carrier protein] => 5-methyl-3-oxo-hexanoyl-ACP + acyl carrier protein + CO2 | cytosol | 2.3.1.41 | B576_RS30840 and B576_RS30860 | -
5-methyl-3-oxo-hexanoyl-ACPNADP+ oxidoreductase | 5-methyl-3-oxo-hexanoyl-ACP + H+ + NADPH <=> 5-methyl-3-hydroxy-hexanoyl-ACP + NADP+ | cytosol | 1.1.1.100 | B576_RS30850 | -
5-methyl-3-hydroxy-hexanoyl-ACP hydro-lyase | 5-methyl-3-hydroxy-hexanoyl-ACP => 5-methyl-trans-hex-2-enoyl-ACP + H2O | cytosol | 4.2.1.59 | - | -
5-methyl-trans-hex-2-enoyl-ACPNAD+ oxidoreductase (A-specific) | 5-methyl-trans-hex-2-enoyl-ACP + H+ + NADH => 5-methyl-hexanoyl-ACP + NAD+ | cytosol | 1.3.1.9 | B576_RS29375 | -
5-methyl-hexanoyl-ACPmalonyl-[acyl-carrier-protein] C-acyltransferase (decarboxylating) | 5-methyl-hexanoyl-ACP + H+ + Malonyl-[acyl-carrier protein] => 7-methyl-3-oxo-octanoyl-ACP + acyl carrier protein + CO2 | cytosol | 2.3.1.41 | B576_RS30840 and B576_RS30860 | -
7-methyl-3-oxo-octanoyl-ACPNADP+ oxidoreductase | 7-methyl-3-oxo-octanoyl-ACP + H+ + NADPH <=> 7-methyl-3-hydroxy-octanoyl-ACP + NADP+ | cytosol | 1.1.1.100 | B576_RS30850 | -
7-methyl-3-hydroxy-octanoyl-ACP hydro-lyase | 7-methyl-3-hydroxy-octanoyl-ACP => 7-methyl-trans-oct-2-enoyl-ACP + H2O | cytosol | 4.2.1.59 | - | -
7-methyl-trans-oct-2-enoyl-ACPNAD+ oxidoreductase (A-specific) | 7-methyl-trans-oct-2-enoyl-ACP + H+ + NADH => 7-methyl-octanoyl-ACP + NAD+ | cytosol | 1.3.1.9 | B576_RS29375 | -
7-methyl-octanoyl-ACPmalonyl-[acyl-carrier-protein] C-acyltransferase (decarboxylating) | 7-methyl-octanoyl-ACP + H+ + Malonyl-[acyl-carrier protein] => 9-methyl-3-oxo-decanoyl-ACP + acyl carrier protein + CO2 | cytosol | 2.3.1.41 | B576_RS30860 and B576_RS30840 | -
9-methyl-3-oxo-decanoyl-ACPNADP+ oxidoreductase | 9-methyl-3-oxo-decanoyl-ACP + H+ + NADPH <=> 9-methyl-3-hydroxy-decanoyl-ACP + NADP+ | cytosol | 1.1.1.100 | B576_RS30850 | -
9-methyl-3-hydroxy-decanoyl-ACP hydro-lyase | 9-methyl-3-hydroxy-decanoyl-ACP => 9-methyl-trans-dec-2-enoyl-ACP + H2O | cytosol | 4.2.1.59 | - | -
9-methyl-trans-dec-2-enoyl-ACPNAD+ oxidoreductase (A-specific) | 9-methyl-trans-dec-2-enoyl-ACP + H+ + NADH => 9-methyl-decanoyl-ACP + NAD+ | cytosol | 1.3.1.9 | B576_RS29375 | -
9-methyl-decanoyl-ACPmalonyl-[acyl-carrier-protein] C-acyltransferase (decarboxylating) | 9-methyl-decanoyl-ACP + H+ + Malonyl-[acyl-carrier protein] => 11-methyl-3-oxo-dodecanoyl-ACP + acyl carrier protein + CO2 | cytosol | 2.3.1.41 | B576_RS30840 and B576_RS30860 | -
11-methyl-3-oxo-dodecanoyl-ACPNADP+ oxidoreductase | 11-methyl-3-oxo-dodecanoyl-ACP + H+ + NADPH <=> 11-methyl-3-hydroxy-dodecanoyl-ACP + NADP+ | cytosol | 1.1.1.100 | B576_RS30850 | -
11-methyl-3-hydroxy-dodecanoyl-ACP hydro-lyase | 11-methyl-3-hydroxy-dodecanoyl-ACP => 11-methyl-trans-dodec-2-enoyl-ACP + H2O | cytosol | 4.2.1.59 | - | -
11-methyl-trans-dodec-2-enoyl-ACPNAD+ oxidoreductase (A-specific) | 11-methyl-trans-dodec-2-enoyl-ACP + H+ + NADH => 11-methyl-dodecanoyl-ACP + NAD+ | cytosol | 1.3.1.9 | B576_RS29375 | -
11-methyl-dodecanoyl-ACPmalonyl-[acyl-carrier-protein] C-acyltransferase (decarboxylating) | 11-methyl-dodecanoyl-ACP + H+ + Malonyl-[acyl-carrier protein] => 13-methyl-3-oxo-tetra-decanoyl-ACP + acyl carrier protein + CO2 | cytosol | 2.3.1.41 | B576_RS30860 and B576_RS30840 | -
13-methyl-3-oxo-tetra-decanoyl-ACPNADP+ oxidoreductase | 13-methyl-3-oxo-tetra-decanoyl-ACP + H+ + NADPH <=> 13-methyl-3-hydroxy-tetra-decanoyl-ACP + NADP+ | cytosol | 1.1.1.100 | B576_RS30850 | -
13-methyl-3-hydroxy-tetra-decanoyl-ACP hydro-lyase | 13-methyl-3-hydroxy-tetra-decanoyl-ACP => 13-methyl-trans-tetra-dec-2-enoyl-ACP + H2O | cytosol | 4.2.1.59 | - | -
13-methyl-trans-tetra-dec-2-enoyl-ACPNAD+ oxidoreductase (A-specific) | 13-methyl-trans-tetra-dec-2-enoyl-ACP + H+ + NADH => 13-methyl-tetra-decanoyl-ACP + NAD+ | cytosol | 1.3.1.9 | B576_RS29375 | -
13-methyl-tetra-decanoyl-ACPmalonyl-[acyl-carrier-protein] C-acyltransferase (decarboxylating) | 13-methyl-tetra-decanoyl-ACP + H+ + Malonyl-[acyl-carrier protein] => 15-methyl-3-oxo-hexa-decanoyl-ACP + acyl carrier protein + CO2 | cytosol | 2.3.1.41 | B576_RS30860 and B576_RS30840 | -
15-methyl-3-oxo-hexa-decanoyl-ACPNADP+ oxidoreductase | 15-methyl-3-oxo-hexa-decanoyl-ACP + H+ + NADPH <=> 15-methyl-3-hydroxy-hexa-decanoyl-ACP + NADP+ | cytosol | 1.1.1.100 | B576_RS30850 | -
15-methyl-3-hydroxy-hexa-decanoyl-ACP hydro-lyase | 15-methyl-3-hydroxy-hexa-decanoyl-ACP => 15-methyl-trans-hexa-dec-2-enoyl-ACP + H2O | cytosol | 4.2.1.59 | - | -
15-methyl-trans-hexa-dec-2-enoyl-ACPNAD+ oxidoreductase (A-specific) | 15-methyl-trans-hexa-dec-2-enoyl-ACP + H+ + NADH => 15-methyl-hexa-decanoyl-ACP + NAD+ | cytosol | 1.3.1.9 | B576_RS29375 | -
4-methyl-3-oxo-hexanoyl-ACPmalonyl-[acyl-carrier-protein] C-acyltransferase (decarboxylating) | 2-methylbutanoyl-ACP,2-methylbutyryl-ACP + H+ + Malonyl-[acyl-carrier protein] => 4-methyl-3-oxo-hexanoyl-ACP + acyl carrier protein + CO2 | cytosol | 2.3.1.41 | B576_RS30840 and B576_RS30860 | -
4-methyl-3-oxo-hexanoyl-ACPNADP+ oxidoreductase | 4-methyl-3-oxo-hexanoyl-ACP + H+ + NADPH <=> 4-methyl-3-hydroxy-hexanoyl-ACP + NADP+ | cytosol | 1.1.1.100 | B576_RS30850 | -
4-methyl-3-hydroxy-hexanoyl-ACP hydro-lyase | 4-methyl-3-hydroxy-hexanoyl-ACP => 4-methyl-trans-hex-2-enoyl-ACP + H2O | cytosol | 4.2.1.59 | - | -
4-methyl-trans-hex-2-enoyl-ACPNAD+ oxidoreductase (A-specific) | 4-methyl-trans-hex-2-enoyl-ACP + H+ + NADH => 4-methyl-hexanoyl-ACP + NAD+ | cytosol | 1.3.1.9 | B576_RS29375 | -
4-methyl-hexanoyl-ACPmalonyl-[acyl-carrier-protein] C-acyltransferase (decarboxylating) | 4-methyl-hexanoyl-ACP + H+ + Malonyl-[acyl-carrier protein] => 6-methyl-3-oxo-octanoyl-ACP + acyl carrier protein + CO2 | cytosol | 2.3.1.41 | B576_RS30860 and B576_RS30840 | -
6-methyl-3-oxo-octanoyl-ACPNADP+ oxidoreductase | 6-methyl-3-oxo-octanoyl-ACP + H+ + NADPH <=> 6-methyl-3-hydroxy-octanoyl-ACP + NADP+ | cytosol | 1.1.1.100 | B576_RS30850 | -
6-methyl-3-hydroxy-octanoyl-ACP hydro-lyase | 6-methyl-3-hydroxy-octanoyl-ACP => 6-methyl-trans-oct-2-enoyl-ACP + H2O | cytosol | 4.2.1.59 | - | -
6-methyl-trans-oct-2-enoyl-ACPNAD+ oxidoreductase (A-specific) | 6-methyl-trans-oct-2-enoyl-ACP + H+ + NADH => 6-methyl-octanoyl-ACP + NAD+ | cytosol | 1.3.1.9 | B576_RS29375 | -
6-methyl-octanoyl-ACPmalonyl-[acyl-carrier-protein] C-acyltransferase (decarboxylating) | 6-methyl-octanoyl-ACP + H+ + Malonyl-[acyl-carrier protein] => 8-methyl-3-oxo-decanoyl-ACP + acyl carrier protein + CO2 | cytosol | 2.3.1.41 | B576_RS30860 and B576_RS30840 | -
8-methyl-3-oxo-decanoyl-ACPNADP+ oxidoreductase | 8-methyl-3-oxo-decanoyl-ACP + H+ + NADPH <=> 8-methyl-3-hydroxy-decanoyl-ACP + NADP+ | cytosol | 1.1.1.100 | B576_RS30850 | -
8-methyl-3-hydroxy-decanoyl-ACP hydro-lyase | 8-methyl-3-hydroxy-decanoyl-ACP => 8-methyl-trans-dec-2-enoyl-ACP + H2O | cytosol | 4.2.1.59 | - | -
8-methyl-trans-dec-2-enoyl-ACPNAD+ oxidoreductase (A-specific) | 8-methyl-trans-dec-2-enoyl-ACP + H+ + NADH => 8-methyl-decanoyl-ACP + NAD+ | cytosol | 1.3.1.9 | B576_RS29375 | -
8-methyl-decanoyl-ACPmalonyl-[acyl-carrier-protein] C-acyltransferase (decarboxylating) | 8-methyl-decanoyl-ACP + H+ + Malonyl-[acyl-carrier protein] => 10-methyl-3-oxo-dodecanoyl-ACP + acyl carrier protein + CO2 | cytosol | 2.3.1.41 | B576_RS30860 and B576_RS30840 | -
10-methyl-3-oxo-dodecanoyl-ACPNADP+ oxidoreductase | 10-methyl-3-oxo-dodecanoyl-ACP + H+ + NADPH <=> 10-methyl-3-hydroxy-dodecanoyl-ACP + NADP+ | cytosol | 1.1.1.100 | B576_RS30850 | -
10-methyl-3-hydroxy-dodecanoyl-ACP hydro-lyase | 10-methyl-3-hydroxy-dodecanoyl-ACP => 10-methyl-trans-dodec-2-enoyl-ACP + H2O | cytosol | 4.2.1.59 | - | -
10-methyl-trans-dodec-2-enoyl-ACPNAD+ oxidoreductase (A-specific) | 10-methyl-trans-dodec-2-enoyl-ACP + H+ + NADH => 10-methyl-dodecanoyl-ACP + NAD+ | cytosol | 1.3.1.9 | B576_RS29375 | -
10-methyl-dodecanoyl-ACPmalonyl-[acyl-carrier-protein] C-acyltransferase (decarboxylating) | 10-methyl-dodecanoyl-ACP + H+ + Malonyl-[acyl-carrier protein] => 12-methyl-3-oxo-tetra-decanoyl-ACP + acyl carrier protein + CO2 | cytosol | 2.3.1.41 | B576_RS30840 and B576_RS30860 | -
12-methyl-3-oxo-tetra-decanoyl-ACPNADP+ oxidoreductase | 12-methyl-3-oxo-tetra-decanoyl-ACP + H+ + NADPH <=> 12-methyl-3-hydroxy-tetra-decanoyl-ACP + NADP+ | cytosol | 1.1.1.100 | B576_RS30850 | -
12-methyl-3-hydroxy-tetra-decanoyl-ACP hydro-lyase | 12-methyl-3-hydroxy-tetra-decanoyl-ACP => 12-methyl-trans-tetra-dec-2-enoyl-ACP + H2O | cytosol | 4.2.1.59 | - | -
12-methyl-trans-tetra-dec-2-enoyl-ACPNAD+ oxidoreductase (A-specific) | 12-methyl-trans-tetra-dec-2-enoyl-ACP + H+ + NADH => 12-methyl-tetra-decanoyl-ACP + NAD+ | cytosol | 1.3.1.9 | B576_RS29375 | -
12-methyl-tetra-decanoyl-ACPmalonyl-[acyl-carrier-protein] C-acyltransferase (decarboxylating) | 12-methyl-tetra-decanoyl-ACP + H+ + Malonyl-[acyl-carrier protein] => 14-methyl-3-oxo-hexa-decanoyl-ACP + acyl carrier protein + CO2 | cytosol | 2.3.1.41 | B576_RS30860 and B576_RS30840 | -
14-methyl-3-oxo-hexa-decanoyl-ACPNADP+ oxidoreductase | 14-methyl-3-oxo-hexa-decanoyl-ACP + H+ + NADPH <=> 14-methyl-3-hydroxy-hexa-decanoyl-ACP + NADP+ | cytosol | 1.1.1.100 | B576_RS30850 | -
14-methyl-3-hydroxy-hexa-decanoyl-ACP hydro-lyase | 14-methyl-3-hydroxy-hexa-decanoyl-ACP => 14-methyl-trans-hexa-dec-2-enoyl-ACP + H2O | cytosol | 4.2.1.59 | - | -
14-methyl-trans-hexa-dec-2-enoyl-ACPNAD+ oxidoreductase (A-specific) | 14-methyl-trans-hexa-dec-2-enoyl-ACP + H+ + NADH => 14-methyl-hexa-decanoyl-ACP + NAD+ | cytosol | 1.3.1.9 | B576_RS29375 | -
10-methyl-trans-undec-2-enoyl-ACPNAD+ oxidoreductase (A-specific) | 10-methyl-trans-undec-2-enoyl-ACP + H+ + NADH => 10-methyl-undecanoyl-ACP + NAD+ | cytosol | 1.3.1.9 | B576_RS29375 | -
10-methyl-undecanoyl-ACPmalonyl-[acyl-carrier-protein] C-acyltransferase (decarboxylating) | 10-methyl-undecanoyl-ACP + H+ + Malonyl-[acyl-carrier protein] => 12-methyl-3-oxo-tridecanoyl-ACP + acyl carrier protein + CO2 | cytosol | 2.3.1.41 | B576_RS30860 and B576_RS30840 | -
12-methyl-3-oxo-tridecanoyl-ACPNADP+ oxidoreductase | 12-methyl-3-oxo-tridecanoyl-ACP + H+ + NADPH <=> 12-methyl-3-hydroxy-tridecanoyl-ACP + NADP+ | cytosol | 1.1.1.100 | B576_RS30850 | -
12-methyl-trans-tridec-2-enoyl-ACPNAD+ oxidoreductase (A-specific) | 12-methyl-trans-tridec-2-enoyl-ACP + H+ + NADH => 12-methyl-tridecanoyl-ACP + NAD+ | cytosol | 1.3.1.9 | B576_RS29375 | -
12-methyl-tridecanoyl-ACPmalonyl-[acyl-carrier-protein] C-acyltransferase (decarboxylating) | 12-methyl-tridecanoyl-ACP + H+ + Malonyl-[acyl-carrier protein] => 14-methyl-3-oxo-pentadecanoyl-ACP + acyl carrier protein + CO2 | cytosol | 2.3.1.41 | B576_RS30860 and B576_RS30840 | -
14-methyl-3-oxo-pentadecanoyl-ACPNADP+ oxidoreductase | 14-methyl-3-oxo-pentadecanoyl-ACP + H+ + NADPH <=> 14-methyl-3-hydroxy-pentadecanoyl-ACP + NADP+ | cytosol | 1.1.1.100 | B576_RS30850 | -
14-methyl-trans-pentadec-2-enoyl-ACPNAD+ oxidoreductase (A-specific) | 14-methyl-trans-pentadec-2-enoyl-ACP + H+ + NADH => 14-methyl-pentadecanoyl-ACP + NAD+ | cytosol | 1.3.1.9 | B576_RS29375 | -
4-methyl-trans-pent-2-enoyl-ACPNAD+ oxidoreductase (A-specific) | 4-methyl-trans-pent-2-enoyl-ACP + H+ + NADH => 4-methyl-pentanoyl-ACP + NAD+ | cytosol | 1.3.1.9 | B576_RS29375 | -
4-methyl-pentanoyl-ACPmalonyl-[acyl-carrier-protein] C-acyltransferase (decarboxylating) | 4-methyl-pentanoyl-ACP + H+ + Malonyl-[acyl-carrier protein] => 6-methyl-3-oxo-heptanoyl-ACP + acyl carrier protein + CO2 | cytosol | 2.3.1.41 | B576_RS30860 and B576_RS30840 | -
6-methyl-3-oxo-heptanoyl-ACPNADP+ oxidoreductase | 6-methyl-3-oxo-heptanoyl-ACP + H+ + NADPH <=> 6-methyl-3-hydroxy-heptanoyl-ACP + NADP+ | cytosol | 1.1.1.100 | B576_RS30850 | -
6-methyl-trans-hept-2-enoyl-ACPNAD+ oxidoreductase (A-specific) | 6-methyl-trans-hept-2-enoyl-ACP + H+ + NADH => 6-methyl-heptanoyl-ACP + NAD+ | cytosol | 1.3.1.9 | B576_RS29375 | -
6-methyl-heptanoyl-ACPmalonyl-[acyl-carrier-protein] C-acyltransferase (decarboxylating) | 6-methyl-heptanoyl-ACP + H+ + Malonyl-[acyl-carrier protein] => 8-methyl-3-oxo-nonanoyl-ACP + acyl carrier protein + CO2 | cytosol | 2.3.1.41 | B576_RS30840 and B576_RS30860 | -
8-methyl-3-oxo-nonanoyl-ACPNADP+ oxidoreductase | 8-methyl-3-oxo-nonanoyl-ACP + H+ + NADPH <=> 8-methyl-3-hydroxy-nonanoyl-ACP + NADP+ | cytosol | 1.1.1.100 | B576_RS30850 | -
8-methyl-trans-non-2-enoyl-ACPNAD+ oxidoreductase (A-specific) | 8-methyl-trans-non-2-enoyl-ACP + H+ + NADH => 8-methyl-nonanoyl-ACP + NAD+ | cytosol | 1.3.1.9 | B576_RS29375 | -
8-methyl-nonanoyl-ACPmalonyl-[acyl-carrier-protein] C-acyltransferase (decarboxylating) | 8-methyl-nonanoyl-ACP + H+ + Malonyl-[acyl-carrier protein] => 10-methyl-3-oxo-undecanoyl-ACP + acyl carrier protein + CO2 | cytosol | 2.3.1.41 | B576_RS30860 and B576_RS30840 | -
10-methyl-3-oxo-undecanoyl-ACPNADP+ oxidoreductase | 10-methyl-3-oxo-undecanoyl-ACP + H+ + NADPH <=> 10-methyl-3-hydroxy-undecanoyl-ACP + NADP+ | cytosol | 1.1.1.100 | B576_RS30850 | -
3-hydroxyacyl-CoA dehydratase (3-hydroxyisobutyryl-CoA) | 2-Methylprop-2-enoyl-CoA + H2O => (S)-3-Hydroxyisobutyryl-CoA | cytosol | 4.2.1.17 | B576_RS45800 or B576_RS39290 | -
2-Methylprop-2-enoyl-CoA (2-Methylbut-2-enoyl-CoA) | 2-methylcrotonoyl-CoA(4-) + H2O <=> (2S,3S)-3-hydroxy-2-methylbutanoyl-CoA(4-) | cytosol | 4.2.1.17 | B576_RS39290 or B576_RS45800 | -
3-hydroxyacyl-CoA dehydrogenase (2-Methylacetoacetyl-CoA) | (2S,3S)-3-hydroxy-2-methylbutanoyl-CoA(4-) + NAD+ <=> 2-methylacetoacetyl-CoA(4-) + H+ + NADH | cytosol | 1.1.1.35 | (unknown gene and (B576_RS39290 or B576_RS45800)) or (B576_RS39290 or B576_RS45800) | -
Fatty-Acid- Coenzyme A Ligase (Tetradecanoate) | ATP + CoA + tetradecanoate (n-C14:0) => AMP + Diphosphate + Tetradecanoyl-CoA (n-C14:0CoA) | cytosol | 6.2.1.3 | WP_000758418.1 or B576_RS28135 | -
C160 Fatty Acid Activation | ATP + CoA + Hexadecanoate (n-C16:0) => AMP + Palmitoyl-CoA (n-C16:0CoA) + Diphosphate | cytosol | 6.2.1.3 | B576_RS28135 or WP_000758418.1 | -
Fatty-Acid- Coenzyme A Ligase (Hexadecenoate) | ATP + CoA + Hexadecenoate (n-C16:1) <=> AMP + Hexadecenoyl-CoA (n-C16:1CoA) + Diphosphate | cytosol | - | WP_000758418.1 or B576_RS28135 | -
C180 Fatty Acid Activation | ATP + CoA + octadecanoate (n-C18:0) => AMP + Diphosphate + Stearoyl-CoA (n-C18:0CoA) | cytosol | 6.2.1.3 | B576_RS28135 or WP_000758418.1 | -
C181 Fatty Acid Activation | ATP + CoA + octadecenoate (n-C18:1) => AMP + Octadecenoyl-CoA (n-C18:1CoA) + Diphosphate | cytosol | 6.2.1.3 | B576_RS28135 or WP_000758418.1 | -
fatty-acid--CoA ligase (ANTEISO15) | ATP + CoA + Fatty acid (Anteiso-C15:0) <=> fa4coa,Anteiso-C15:0 CoA Anteisopentadecanoyl-CoA + AMP + Diphosphate | cytosol | 6.2.1.3 | B576_RS28135 or WP_000758418.1 | -
fatty-acid--CoA ligase (ANTEISO17) | ATP + CoA + Fatty acid (Anteiso-C17:0) <=> fa12coa,Anteiso-C17:0 CoA Anteisoheptadecanoyl-CoA + AMP + Diphosphate | cytosol | 6.2.1.3 | WP_000758418.1 or B576_RS28135 | -
fatty-acid--CoA ligase (ISO14) | ATP + CoA + Fatty acid (Iso-C14:0) <=> AMP + fa1coa,Iso-C14:0 CoA Isotetradecanoyl-CoA + Diphosphate | cytosol | 6.2.1.3 | WP_000758418.1 or B576_RS28135 | -
fatty-acid--CoA ligase (ISO15) | ATP + CoA + Fatty acid (Iso-C15:0) <=> AMP + fa3coa,Iso-C15:0 CoA Isopentadecanoyl-CoA + Diphosphate | cytosol | 6.2.1.3 | B576_RS28135 or WP_000758418.1 | -
fatty-acid--CoA ligase (ISO16) | ATP + CoA + Fatty acid (iso-C16:0) <=> AMP + fa6coa,Iso-C16:0 CoA Isohexadecanoyl-CoA + Diphosphate | cytosol | 6.2.1.3 | B576_RS28135 or WP_000758418.1 | -
fatty-acid--CoA ligase (ISO17) | ATP + CoA + Fatty acid (Iso-C17:0) <=> AMP + fa11coa, Iso-C17:0 CoA Isoheptadecanoyl-CoA + Diphosphate | cytosol | 6.2.1.3 | B576_RS28135 or WP_000758418.1 | -
3-hydroxyacyl-CoA dehydrogenase (acetoacetyl-CoA) | Acetoacetyl-CoA + H+ + NADH <=> (S)-3-hydroxybutanoyl-CoA(4-) + NAD+ | cytosol | 1.1.1.35 | (unknown gene and (B576_RS45800 or B576_RS39290)) or (B576_RS45800 or B576_RS39290) | -
3-hydroxyacyl-CoA dehydratase (3-hydroxybutanoyl-CoA) | (S)-3-hydroxybutanoyl-CoA(4-) <=> crotonoyl-CoA(4-) + H2O | cytosol | 4.2.1.17 | B576_RS45800 or B576_RS39290 | -
3-hydroxyacyl-CoA dehydrogenase (3-oxohexanoyl-CoA) | 3-Oxohexanoyl-CoA + H+ + NADH <=> (S)-3-Hydroxyhexanoyl-CoA + NAD+ | cytosol | 1.1.1.35 | ((B576_RS45800 or B576_RS39290) and unknown gene) or (B576_RS45800 or B576_RS39290) | -
3-hydroxyacyl-CoA dehydrogenase (3-oxooctanoyl-CoA) | 3-Oxooctanoyl-CoA + H+ + NADH <=> (S)-3-Hydroxyoctanoyl-CoA + NAD+ | cytosol | 1.1.1.35 | ((B576_RS39290 or B576_RS45800) and unknown gene) or (B576_RS45800 or B576_RS39290) | -
3-hydroxyacyl-CoA dehydratase (3-hydroxyoctanoyl-CoA) | (S)-3-Hydroxyoctanoyl-CoA <=> H2O + trans-Oct-2-enoyl-CoA | cytosol | 4.2.1.17 | B576_RS45800 or B576_RS39290 | -
3-hydroxyacyl-CoA dehydrogenase (3-oxodecanoyl-CoA) | 3-Oxodecanoyl-CoA + H+ + NADH <=> (S)-3-Hydroxydecanoyl-CoA + NAD+ | cytosol | 1.1.1.35 | ((B576_RS39290 or B576_RS45800) and unknown gene) or (B576_RS45800 or B576_RS39290) | -
3-hydroxyacyl-CoA dehydratase (3-hydroxydecanoyl-CoA) | (S)-3-Hydroxydecanoyl-CoA <=> trans-Dec-2-enoyl-CoA + H2O | cytosol | 4.2.1.17 | B576_RS39290 or B576_RS45800 | -
3-hydroxyacyl-CoA dehydrogenase (3-oxododecanoyl-CoA) | 3-Oxododecanoyl-CoA + H+ + NADH <=> (S)-3-Hydroxydodecanoyl-CoA + NAD+ | cytosol | 1.1.1.35 | (unknown gene and (B576_RS39290 or B576_RS45800)) or (B576_RS39290 or B576_RS45800) | -
3-hydroxyacyl-CoA dehydratase (3-hydroxydodecanoyl-CoA) | (S)-3-Hydroxydodecanoyl-CoA <=> trans-Dodec-2-enoyl-CoA + H2O | cytosol | 4.2.1.17 | B576_RS45800 or B576_RS39290 | -
3-hydroxyacyl-CoA dehydrogenase (3-oxotetradecanoyl-CoA) | 3-Oxotetradecanoyl-CoA + H+ + NADH <=> (S)-3-Hydroxytetradecanoyl-CoA + NAD+ | cytosol | 1.1.1.35 | (unknown gene and (B576_RS39290 or B576_RS45800)) or (B576_RS39290 or B576_RS45800) | -
3-hydroxyacyl-CoA dehydratase (3-hydroxytetradecanoyl-CoA) | (S)-3-Hydroxytetradecanoyl-CoA <=> H2O + trans-Tetradec-2-enoyl-CoA | cytosol | 4.2.1.17 | B576_RS39290 or B576_RS45800 | -
3-hydroxyacyl-CoA dehydrogenase (3-oxohexadecanoyl-CoA) | 3-oxopalmitoyl-CoA(4-) + H+ + NADH <=> (S)-3-Hydroxyhexadecanoyl-CoA + NAD+ | cytosol | 1.1.1.35 | ((B576_RS39290 or B576_RS45800) and unknown gene) or (B576_RS45800 or B576_RS39290) | -
3-hydroxyacyl-CoA dehydratase (3-hydroxyhexadecanoyl-CoA) | (S)-3-Hydroxyhexadecanoyl-CoA <=> H2O + trans-Hexadec-2-enoyl-CoA | cytosol | 4.2.1.17 | B576_RS45800 or B576_RS39290 | -
3-hydroxyadipyl-CoA dehydrogenase (NADH) | (3S)-3-Hydroxyadipyl-CoA + NAD+ => H+ + NADH + 3-Oxoadipyl-CoA | cytosol | 1.1.1.35 | ((B576_RS39290 or B576_RS45800) and unknown gene) or (B576_RS45800 or B576_RS39290) | -
beta-ketoacyl-ACP synthase | Acetyl-ACP + H+ + Malonyl-[acyl-carrier protein] => acyl carrier protein + Acetoacetyl-ACP + CO2 | cytosol | 2.3.1.41 | (B576_RS30840 and B576_RS30860) or B576_RS45850 | -
3-oxoacyl-[acyl-carrier-protein] reductase (n-C4:0) | Acetoacetyl-ACP + H+ + NADPH <=> (3R)-3-Hydroxyacyl-[acyl-carrier protein] + NADP+ | cytosol | 1.1.1.100 | B576_RS30850 | -
3-hydroxyacyl-[acyl-carrier-protein] dehydratase (n-C4:0) | (3R)-3-Hydroxyacyl-[acyl-carrier protein] => But-2-enoyl-[acyl-carrier protein] + H2O | cytosol | 4.2.1.59 | - | -
enoyl-[acyl-carrier-protein] reductase (NADH) (n-C4:0) | But-2-enoyl-[acyl-carrier protein] + H+ + NADH => Butyryl-ACP (n-C4:0ACP) + NAD+ | cytosol | 1.3.1.9 | B576_RS29375 | -
3-oxoacyl-[acyl-carrier-protein] synthase (n-C6:0) | Butyryl-ACP (n-C4:0ACP) + H+ + Malonyl-[acyl-carrier protein] => 3-Oxohexanoyl-[acyl-carrier protein] + acyl carrier protein + CO2 | cytosol | 2.3.1.41 | (B576_RS30860 and B576_RS30840) or B576_RS45850 | -
3-oxoacyl-[acyl-carrier-protein] reductase (n-C6:0) | 3-Oxohexanoyl-[acyl-carrier protein] + H+ + NADPH <=> (R)-3-Hydroxyhexanoyl-[acyl-carrier protein] + NADP+ | cytosol | 1.1.1.100 | B576_RS30850 | -
3-hydroxyacyl-[acyl-carrier-protein] dehydratase (n-C6:0) | (R)-3-Hydroxyhexanoyl-[acyl-carrier protein] => H2O + trans-Hex-2-enoyl-[acyl-carrier protein] | cytosol | 4.2.1.59 | - | -
enoyl-[acyl-carrier-protein] reductase (NADH) (n-C6:0) | H+ + NADH + trans-Hex-2-enoyl-[acyl-carrier protein] => Hexanoyl-ACP (n-C6:0ACP) + NAD+ | cytosol | 1.3.1.9 | B576_RS29375 | -
3-oxoacyl-[acyl-carrier-protein] synthase (n-C8:0) | H+ + Hexanoyl-ACP (n-C6:0ACP) + Malonyl-[acyl-carrier protein] => 3-Oxooctanoyl-[acyl-carrier protein] + acyl carrier protein + CO2 | cytosol | 2.3.1.41 | (B576_RS30840 and B576_RS30860) or B576_RS45850 | -
3-oxoacyl-[acyl-carrier-protein] reductase (n-C8:0) | 3-Oxooctanoyl-[acyl-carrier protein] + H+ + NADPH <=> (R)-3-Hydroxyoctanoyl-[acyl-carrier protein] + NADP+ | cytosol | 1.1.1.100 | B576_RS30850 | -
3-hydroxyacyl-[acyl-carrier-protein] dehydratase (n-C8:0) | (R)-3-Hydroxyoctanoyl-[acyl-carrier protein] => H2O + trans-Oct-2-enoyl-[acyl-carrier protein] | cytosol | 4.2.1.59 | - | -
enoyl-[acyl-carrier-protein] reductase (NADH) (n-C8:0) | H+ + NADH + trans-Oct-2-enoyl-[acyl-carrier protein] => NAD+ + Octanoyl-ACP (n-C8:0ACP) | cytosol | 1.3.1.9 | B576_RS29375 | -
3-oxoacyl-[acyl-carrier-protein] synthase (n-C10:0) | H+ + Malonyl-[acyl-carrier protein] + Octanoyl-ACP (n-C8:0ACP) => 3-Oxodecanoyl-[acyl-carrier protein] + acyl carrier protein + CO2 | cytosol | 2.3.1.41 | (B576_RS30860 and B576_RS30840) or B576_RS45850 | -
3-oxoacyl-[acyl-carrier-protein] reductase (n-C10:0) | 3-Oxodecanoyl-[acyl-carrier protein] + H+ + NADPH <=> (R)-3-Hydroxydecanoyl-[acyl-carrier protein] + NADP+ | cytosol | 1.1.1.100 | B576_RS30850 | -
3-hydroxyacyl-[acyl-carrier-protein] dehydratase (n-C10:0) | (R)-3-Hydroxydecanoyl-[acyl-carrier protein] => H2O + trans-Dec-2-enoyl-[acyl-carrier protein] | cytosol | 4.2.1.59 | - | -
enoyl-[acyl-carrier-protein] reductase (NADH) (n-C10:0) | H+ + NADH + trans-Dec-2-enoyl-[acyl-carrier protein] => Decanoyl-ACP (n-C10:0ACP) + NAD+ | cytosol | 1.3.1.9 | B576_RS29375 | -
3-oxoacyl-[acyl-carrier-protein] synthase (n-C12:0) | Decanoyl-ACP (n-C10:0ACP) + H+ + Malonyl-[acyl-carrier protein] => 3-Oxododecanoyl-[acyl-carrier protein] + acyl carrier protein + CO2 | cytosol | 2.3.1.41 | (B576_RS30840 and B576_RS30860) or B576_RS45850 | -
3-oxoacyl-[acyl-carrier-protein] reductase (n-C12:0) | 3-Oxododecanoyl-[acyl-carrier protein] + H+ + NADPH <=> (R)-3-Hydroxydodecanoyl-[acyl-carrier protein] + NADP+ | cytosol | 1.1.1.100 | B576_RS30850 | -
3-hydroxyacyl-[acyl-carrier-protein] dehydratase (n-C12:0) | (R)-3-Hydroxydodecanoyl-[acyl-carrier protein] => H2O + trans-Dodec-2-enoyl-[acyl-carrier protein] | cytosol | 4.2.1.59 | - | -
enoyl-[acyl-carrier-protein] reductase (NADH) (n-C12:0) | H+ + NADH + trans-Dodec-2-enoyl-[acyl-carrier protein] => Dodecanoyl-ACP (n-C12:0ACP) + NAD+ | cytosol | 1.3.1.9 | B576_RS29375 | -
3-oxoacyl-[acyl-carrier-protein] synthase (n-C14:0) | Dodecanoyl-ACP (n-C12:0ACP) + H+ + Malonyl-[acyl-carrier protein] => 3-Oxotetradecanoyl-[acyl-carrier protein] + acyl carrier protein + CO2 | cytosol | 2.3.1.41 | (B576_RS30840 and B576_RS30860) or B576_RS45850 | -
3-oxoacyl-[acyl-carrier-protein] reductase (n-C14:0) | 3-Oxotetradecanoyl-[acyl-carrier protein] + H+ + NADPH <=> (R)-3-Hydroxytetradecanoyl-[acyl-carrier protein] + NADP+ | cytosol | 1.1.1.100 | B576_RS30850 | -
3-hydroxyacyl-[acyl-carrier-protein] dehydratase (n-C14:0) | (R)-3-Hydroxytetradecanoyl-[acyl-carrier protein] => H2O + trans-Tetradec-2-enoyl-[acyl-carrier protein] | cytosol | 4.2.1.59 | - | -
enoyl-[acyl-carrier-protein] reductase (NADH) (n-C14:0) | H+ + NADH + trans-Tetradec-2-enoyl-[acyl-carrier protein] => Myristoyl-ACP (n-C14:0ACP) + NAD+ | cytosol | 1.3.1.9 | B576_RS29375 | -
3-oxoacyl-[acyl-carrier-protein] synthase (n-C16:0) | H+ + Malonyl-[acyl-carrier protein] + Myristoyl-ACP (n-C14:0ACP) => 3-Oxohexadecanoyl-[acyl-carrier protein] + acyl carrier protein + CO2 | cytosol | 2.3.1.41 | (B576_RS30840 and B576_RS30860) or B576_RS45850 | -
3-oxoacyl-[acyl-carrier-protein] reductase (n-C16:0) | 3-Oxohexadecanoyl-[acyl-carrier protein] + H+ + NADPH <=> R-3-hydroxypalmitoyl-[acyl-carrier protein] + NADP+ | cytosol | 1.1.1.100 | B576_RS30850 | -
3-hydroxyacyl-[acyl-carrier-protein] dehydratase (n-C16:0) | R-3-hydroxypalmitoyl-[acyl-carrier protein] => H2O + trans-Hexadec-2-enoyl-[acyl-carrier protein] | cytosol | 4.2.1.59 | - | -
enoyl-[acyl-carrier-protein] reductase (NADH) (n-C16:0) | H+ + NADH + trans-Hexadec-2-enoyl-[acyl-carrier protein] => NAD+ + Palmitoyl-ACP (n-C16:0ACP) | cytosol | 1.3.1.9 | B576_RS29375 | -
3-oxoacyl-[acyl-carrier-protein] synthase (n-C18:0) | H+ + Malonyl-[acyl-carrier protein] + Palmitoyl-ACP (n-C16:0ACP) => 3-Oxooctadecanoyl-[acyl-carrier protein] + acyl carrier protein + CO2 | cytosol | 2.3.1.41 | B576_RS30840 and B576_RS30860 | -
3-oxoacyl-[acyl-carrier-protein] reductase (n-C18:0) | 3-Oxooctadecanoyl-[acyl-carrier protein] + H+ + NADPH <=> (R)-3-Hydroxyoctadecanoyl-[acyl-carrier protein] + NADP+ | cytosol | 1.1.1.100 | B576_RS30850 | -
3-hydroxyacyl-[acyl-carrier-protein] dehydratase (n-C18:0) | (R)-3-Hydroxyoctadecanoyl-[acyl-carrier protein] => H2O + trans-octadec-2-enoyl-[acyl-carrier protein] | cytosol | 4.2.1.59 | - | -
enoyl-[acyl-carrier-protein] reductase (NADH) (n-C18:0) | H+ + NADH + trans-octadec-2-enoyl-[acyl-carrier protein] => NAD+ + Octadecanoyl-ACP (n-C18:0ACP) | cytosol | 1.3.1.9 | B576_RS29375 | -
Palmitoyl Coenzyme A Hydrolase | docosanoylcoa + H2O <=> CoA + Behenic acid + H+ | cytosol | - | WP_000425488.1 or B576_RS0227500 | -
Palmitoyl Coenzyme A Hydrolase | H2O + tetracosanoyl-CoA (n-C24:0CoA) <=> CoA + H+ + lignocerate | cytosol | 3.1.2.2 | B576_RS0227500 or WP_000425488.1 | -
RE3237 | H2O + nervonyl coenzyme A <=> CoA + H+ + nervonate | cytosol | - | B576_RS0227500 or WP_000425488.1 | -
RE3238 | 11-cis-eicosenoyl-CoA + H2O <=> Eicosenoic acid + CoA + H+ | cytosol | - | WP_000425488.1 or B576_RS0227500 | -
RE3239 | cis-13-docosenoyl-CoA + H2O <=> CoA + docosenoic acid (C22:1) + H+ | cytosol | - | B576_RS0227500 or WP_000425488.1 | -

Genes: B576_RS30850, B576_RS30860, B576_RS30840, B576_RS45850, B576_RS29375, B576_RS45800, B576_RS39290, WP_000758418.1, B576_RS28135, WP_000425488.1, B576_RS0227500

Subsystem: Fatty acid synthesis